Path2Models BMID000000141811: Ascorbate and aldarate metabolism
Organism: Bacillus coagulans 36D1
4 reactions and 4 genes.
The model assigns no subsystems; reactions are grouped by the KEGG pathway of their KEGG reaction, so a group may be only a fragment of its pathway. Arrows are two-way because the pipeline did not curate directions.

- D-xylulose 5-phosphate(2-) <-> L-ribulose 5-phosphate(2-) in the intracellular. L-ribulose-5-phosphate 4-epimerase (EC 5.1.3.4), encoded by Bcoa_2355 or MetaCyc_GH5A_2323_MONOMER.
- H2O + NADP(+) + 2,5-dioxopentanoate <-> 2 H(+) + 2-oxoglutarate + NADPH in the intracellular. 2,5-dioxopentanoate:NADP+ 5-oxidoreductase (EC 1.2.1.-, 1.2.1.26, 1.2.1.3), encoded by Bcoa_2334.
- H2O + UDP-D-glucose(2-) + 2 NAD(+) <-> 3 H(+) + 2 NADH(2-) + UDP-alpha-D-glucuronate(3-) in the intracellular. UDP-glucose:NAD+ 6-oxidoreductase (EC 1.1.1.22), encoded by Bcoa_0872.
- 3 H(+) + NADH(2-) + D-glucarate <-> D-glucurono-6,3-lactone + 2 H2O + NAD(+) in the intracellular. D-Glucuronolactone:NAD+ oxidoreductase (EC 1.2.1.3), encoded by Bcoa_2334.